A KEGG organism pathway
Organism: Brachybacterium vulturis (Prokaryotes > Bacteria > Actinomycetota > Brachybacterium)
Projected from a reference pathway through KEGG orthologs, so not all of it need apply to this organism.
Only part of this genome's gene assignments is listed here. (part 3 of 7)

Reaction sequence 46 (genes listed for only part of it)
3) 2-Succinyl-5-enolpyruvyl-6-hydroxy-3-cyclohexene-1-carboxylate <=> (1R,6R)-6-Hydroxy-2-succinylcyclohexa-2,4-diene-1-carboxylate. Reaction R08166.
4) (1R,6R)-6-Hydroxy-2-succinylcyclohexa-2,4-diene-1-carboxylate <=> 2-Succinylbenzoate. 2-Succinylbenzoate + H2O <=> (1R,6R)-6-Hydroxy-2-succinylcyclohexa-2,4-diene-1-carboxylate (R04031, EC 4.2.1.113). Catalysed by o-succinylbenzoate synthase: CFK38_06690.
5) 2-Succinylbenzoate <=> 2-Succinylbenzoyl-CoA. ATP + 2-Succinylbenzoate + CoA <=> AMP + Diphosphate + 2-Succinylbenzoyl-CoA (R04030, EC 6.2.1.26). Catalysed by o-succinylbenzoate---CoA ligase: CFK38_06675.
6) 2-Succinylbenzoyl-CoA <=> 1,4-Dihydroxy-2-naphthoyl-CoA. 2-Succinylbenzoyl-CoA <=> 1,4-Dihydroxy-2-naphthoyl-CoA + H2O (R07263, EC 4.1.3.36). Catalysed by naphthoate synthase: CFK38_06680.
7) 1,4-Dihydroxy-2-naphthoyl-CoA <=> 1,4-Dihydroxy-2-naphthoate. Reaction R07262.
8) 1,4-Dihydroxy-2-naphthoate + all-trans-Polyprenyl diphosphate <=> Demethylmenaquinol. all-trans-Polyprenyl diphosphate + 1,4-Dihydroxy-2-naphthoate <=> Demethylmenaquinol + Diphosphate + CO2 (R10757, EC 2.5.1.74). Catalysed by 1,4-dihydroxy-2-naphthoate polyprenyltransferase: CFK38_06670.
9) Demethylmenaquinol <=> Menaquinol. Demethylmenaquinol + S-Adenosyl-L-methionine <=> Menaquinol + S-Adenosyl-L-homocysteine (R09736, EC 2.1.1.163). Catalysed by demethylmenaquinone methyltransferase / 2-methoxy-6-polyprenyl-1,4-benzoquinol methylase: CFK38_12795.

Reaction sequence 47 (genes listed for only part of it)
1) L-Glutamyl-tRNA(Glu) <=> (S)-4-Amino-5-oxopentanoate. Reaction R04109 (CFK38_05290), as in step 2 of reaction sequence 45.
2) (S)-4-Amino-5-oxopentanoate <=> 5-Aminolevulinate. Reaction R02272 (hemL), as in step 3 of reaction sequence 45.
3) 5-Aminolevulinate <=> Porphobilinogen. Reaction R00036 (CFK38_05255), as in step 4 of reaction sequence 45.
4) Porphobilinogen <=> Hydroxymethylbilane. Reaction R00084 (CFK38_05265), as in step 5 of reaction sequence 45.
5) Hydroxymethylbilane <=> Uroporphyrinogen III. Reaction R03165.
6) Uroporphyrinogen III <=> Coproporphyrinogen III. Reaction R03197 (CFK38_05285), as in step 7 of reaction sequence 45.
7) Coproporphyrinogen III <=> Coproporphyrin III. Coproporphyrinogen III + 3 Oxygen <=> Coproporphyrin III + 3 Hydrogen peroxide (R04178, EC 1.3.3.15). Catalysed by protoporphyrinogen/coproporphyrinogen III oxidase: CFK38_05280.
8) Coproporphyrin III <=> Fe-coproporphyrin III. Fe-coproporphyrin III + 2 H+ <=> Coproporphyrin III + Fe2+ (R11329, EC 4.99.1.9). Catalysed by protoporphyrin/coproporphyrin ferrochelatase: CFK38_05270.
9) Fe-coproporphyrin III <=> Heme. Reaction R11522.

Reaction sequence 48 (genes listed for only part of it)
1) Phosphoenolpyruvate + D-Erythrose 4-phosphate <=> 2-Dehydro-3-deoxy-D-arabino-heptonate 7-phosphate. Phosphoenolpyruvate + D-Erythrose 4-phosphate + H2O <=> 2-Dehydro-3-deoxy-D-arabino-heptonate 7-phosphate + Orthophosphate (R01826, EC 2.5.1.54). Catalysed by 3-deoxy-7-phosphoheptulonate synthase: CFK38_12430, CFK38_16550.
2) 2-Dehydro-3-deoxy-D-arabino-heptonate 7-phosphate <=> 3-Dehydroquinate. 2-Dehydro-3-deoxy-D-arabino-heptonate 7-phosphate <=> 3-Dehydroquinate + Orthophosphate (R03083, EC 4.2.3.4). Catalysed by 3-dehydroquinate synthase: CFK38_12015.
3) 3-Dehydroquinate <=> 3-Dehydroshikimate. 3-Dehydroquinate <=> 3-Dehydroshikimate + H2O (R03084, EC 4.2.1.10). Catalysed by 3-dehydroquinate dehydratase I: aroD (CFK38_12010).
4) 3-Dehydroshikimate <=> Shikimate. Reaction R02413.
5) Shikimate <=> Shikimate 3-phosphate. ATP + Shikimate <=> ADP + Shikimate 3-phosphate (R02412, EC 2.7.1.71). Catalysed by shikimate kinase: CFK38_12020.
6) Shikimate 3-phosphate <=> 5-O-(1-Carboxyvinyl)-3-phosphoshikimate. Phosphoenolpyruvate + Shikimate 3-phosphate <=> Orthophosphate + 5-O-(1-Carboxyvinyl)-3-phosphoshikimate (R03460, EC 2.5.1.19). Catalysed by 3-phosphoshikimate 1-carboxyvinyltransferase: aroA (CFK38_09180).
7) 5-O-(1-Carboxyvinyl)-3-phosphoshikimate <=> Chorismate. 5-O-(1-Carboxyvinyl)-3-phosphoshikimate <=> Chorismate + Orthophosphate (R01714, EC 4.2.3.5). Catalysed by chorismate synthase: CFK38_12025.

Reaction sequence 49
1) Chorismate <=> Anthranilate. Chorismate + Ammonia <=> Anthranilate + Pyruvate + H2O (R00985, EC 4.1.3.27). Catalysed by anthranilate synthase component I: CFK38_12130. Alternatively: Chorismate + L-Glutamine <=> Anthranilate + Pyruvate + L-Glutamate (R00986, EC 4.1.3.27). Catalysed by anthranilate synthase component I: CFK38_12130.
2) Anthranilate <=> N-(5-Phospho-D-ribosyl)anthranilate. N-(5-Phospho-D-ribosyl)anthranilate + Diphosphate <=> Anthranilate + 5-Phospho-alpha-D-ribose 1-diphosphate (R01073, EC 2.4.2.18). Catalysed by anthranilate phosphoribosyltransferase: trpD (CFK38_12470).
3) N-(5-Phospho-D-ribosyl)anthranilate <=> 1-(2-Carboxyphenylamino)-1-deoxy-D-ribulose 5-phosphate (R03509, EC 5.3.1.24). Catalysed by phosphoribosyl isomerase A: CFK38_07955.
4) 1-(2-Carboxyphenylamino)-1-deoxy-D-ribulose 5-phosphate <=> Indoleglycerol phosphate. 1-(2-Carboxyphenylamino)-1-deoxy-D-ribulose 5-phosphate <=> Indoleglycerol phosphate + CO2 + H2O (R03508, EC 4.1.1.48). Catalysed by indole-3-glycerol phosphate synthase: CFK38_12110.
5) Indoleglycerol phosphate <=> L-Tryptophan. L-Serine + Indoleglycerol phosphate <=> L-Tryptophan + D-Glyceraldehyde 3-phosphate + H2O (R02722, EC 4.2.1.20). Catalysed by tryptophan synthase alpha chain: CFK38_12100; tryptophan synthase beta chain: trpB (CFK38_12105).

Reaction sequence 50
1) L-Glutamine <=> Carbamoyl phosphate. 2 ATP + L-Glutamine + HCO3- + H2O <=> 2 ADP + Orthophosphate + L-Glutamate + Carbamoyl phosphate (R00575, EC 6.3.5.5). Catalysed by carbamoyl-phosphate synthase large subunit: CFK38_01300, carB (CFK38_12170); carbamoyl-phosphate synthase small subunit: CFK38_12175.
2) Carbamoyl phosphate <=> N-Carbamoyl-L-aspartate. Carbamoyl phosphate + L-Aspartate <=> Orthophosphate + N-Carbamoyl-L-aspartate (R01397, EC 2.1.3.2). Catalysed by aspartate carbamoyltransferase catalytic subunit: CFK38_12190.
3) N-Carbamoyl-L-aspartate <=> (S)-Dihydroorotate. (S)-Dihydroorotate + H2O <=> N-Carbamoyl-L-aspartate (R01993, EC 3.5.2.3). Catalysed by dihydroorotase: CFK38_12185.
4) (S)-Dihydroorotate <=> Orotate. (S)-Dihydroorotate + Quinone <=> Orotate + Hydroquinone (R01868, EC 1.3.5.2). Catalysed by dihydroorotate dehydrogenase: CFK38_10740.
5) Orotate + 5-Phospho-alpha-D-ribose 1-diphosphate <=> Orotidine 5'-phosphate. Orotidine 5'-phosphate + Diphosphate <=> Orotate + 5-Phospho-alpha-D-ribose 1-diphosphate (R01870, EC 2.4.2.10). Catalysed by orotate phosphoribosyltransferase: CFK38_05660.
6) Orotidine 5'-phosphate <=> UMP. Orotidine 5'-phosphate <=> UMP + CO2 (R00965, EC 4.1.1.23). Catalysed by orotidine-5'-phosphate decarboxylase: pyrF (CFK38_12165).

Reaction sequence 51 (genes listed for only part of it)
1) L-Leucine <=> 4-Methyl-2-oxopentanoate. L-Leucine + 2-Oxoglutarate <=> 4-Methyl-2-oxopentanoate + L-Glutamate (R01090, EC 2.6.1.42). Catalysed by branched-chain amino acid aminotransferase: CFK38_09510.
2) 4-Methyl-2-oxopentanoate + Enzyme N6-(lipoyl)lysine => [Dihydrolipoyllysine-residue (2-methylpropanoyl)transferase] S-(3-methylbutanoyl)dihydrolipoyllysine. 4-Methyl-2-oxopentanoate + Thiamin diphosphate <=> 3-Methyl-1-hydroxybutyl-ThPP + CO2 (R07601, EC 1.2.4.4). Catalysed by 2-oxoisovalerate dehydrogenase E1 component subunit alpha: pdhA (CFK38_02420), CFK38_02560, CFK38_05880; 2-oxoisovalerate dehydrogenase E1 component subunit beta: CFK38_02415, CFK38_02555, CFK38_05885. Then: 3-Methyl-1-hydroxybutyl-ThPP + Enzyme N6-(lipoyl)lysine <=> [Dihydrolipoyllysine-residue (2-methylpropanoyl)transferase] S-(3-methylbutanoyl)dihydrolipoyllysine + Thiamin diphosphate (R07602, EC 1.2.4.4). Catalysed by 2-oxoisovalerate dehydrogenase E1 component subunit alpha: pdhA, CFK38_02560, CFK38_05880; 2-oxoisovalerate dehydrogenase E1 component subunit beta: CFK38_02415, CFK38_02555, CFK38_05885.
3) [Dihydrolipoyllysine-residue (2-methylpropanoyl)transferase] S-(3-methylbutanoyl)dihydrolipoyllysine <=> 3-Methylbutanoyl-CoA + Enzyme N6-(dihydrolipoyl)lysine. 3-Methylbutanoyl-CoA + Enzyme N6-(dihydrolipoyl)lysine <=> CoA + [Dihydrolipoyllysine-residue (2-methylpropanoyl)transferase] S-(3-methylbutanoyl)dihydrolipoyllysine (R04097, EC 2.3.1.168). Catalysed by 2-oxoisovalerate dehydrogenase E2 component (dihydrolipoyl transacylase): CFK38_02410, CFK38_02550, CFK38_05890.
4) Enzyme N6-(dihydrolipoyl)lysine <=> Enzyme N6-(lipoyl)lysine. Reaction R07618 (lpdA), as in step 6 of reaction sequence 1.
5) From the product of step 3: 3-Methylbutanoyl-CoA <=> 3-Methylcrotonyl-CoA. Reaction R04095.
6) 3-Methylcrotonyl-CoA <=> 3-Methylglutaconyl-CoA. ATP + 3-Methylcrotonyl-CoA + HCO3- <=> ADP + Orthophosphate + 3-Methylglutaconyl-CoA (R04138, EC 6.4.1.4). Catalysed by 3-methylcrotonyl-CoA carboxylase alpha subunit: CFK38_02540; 3-methylcrotonyl-CoA carboxylase beta subunit: CFK38_02545.
7) 3-Methylglutaconyl-CoA <=> (S)-3-Hydroxy-3-methylglutaryl-CoA. Reaction R02085.
8) (S)-3-Hydroxy-3-methylglutaryl-CoA <=> Acetoacetate. Reaction R01360.

Reaction sequence 52 (genes listed for only part of it)
1) Xanthine <=> Urate. Reaction R02103 (CFK38_16240, xdhB), as in step 7 of reaction sequence 14.
2) Urate <=> 5-Hydroxyisourate. Urate + Oxygen + H2O <=> 5-Hydroxyisourate + Hydrogen peroxide (R02106, EC 1.7.3.3). Catalysed by urate oxidase: pucL (CFK38_15305).
3) 5-Hydroxyisourate <=> 5-Hydroxy-2-oxo-4-ureido-2,5-dihydro-1H-imidazole-5-carboxylate. 5-Hydroxyisourate + H2O <=> 5-Hydroxy-2-oxo-4-ureido-2,5-dihydro-1H-imidazole-5-carboxylate (R06601, EC 3.5.2.17). Catalysed by 5-hydroxyisourate hydrolase: uraH (CFK38_15300).
4) 5-Hydroxy-2-oxo-4-ureido-2,5-dihydro-1H-imidazole-5-carboxylate <=> (S)-Allantoin. 5-Hydroxy-2-oxo-4-ureido-2,5-dihydro-1H-imidazole-5-carboxylate <=> (S)-Allantoin + CO2 (R06604, EC 4.1.1.97). Catalysed by 2-oxo-4-hydroxy-4-carboxy-5-ureidoimidazoline decarboxylase: uraD (CFK38_15295).
5) (S)-Allantoin <=> Allantoate. (S)-Allantoin + H2O <=> Allantoate (R02425, EC 3.5.2.5). Catalysed by allantoinase: allB (CFK38_15365).
6) Allantoate <=> Urea. Reaction R02422.

Reaction sequence 53 (genes listed for only part of it)
1) D-Glucose 1-phosphate <=> ADP-glucose. ATP + D-Glucose 1-phosphate <=> Diphosphate + ADP-glucose (R00948, EC 2.7.7.27). Catalysed by glucose-1-phosphate adenylyltransferase: glgC (CFK38_11010).
2) ADP-glucose <=> Amylose. Reaction R02421.
3) Amylose <=> Starch (R02110, EC 2.4.1.18). Catalysed by 1,4-alpha-glucan branching enzyme: CFK38_09375.
4) Starch <=> Maltodextrin. Starch + n H2O <=> (n+1) Maltodextrin (R11261, EC 3.2.1.68). Catalysed by isoamylase: glgX (CFK38_09385), glgX (CFK38_12680).
5) Maltodextrin <=> 1-alpha-D-[(1->4)-alpha-D-Glucosyl](n-1)-alpha-D-glucopyranoside (R01824, EC 5.4.99.15). Catalysed by (1->4)-alpha-D-glucan 1-alpha-D-glucosylmutase: treY (CFK38_12685).
6) 1-alpha-D-[(1->4)-alpha-D-Glucosyl](n-1)-alpha-D-glucopyranoside <=> alpha,alpha-Trehalose. 1-alpha-D-[(1->4)-alpha-D-Glucosyl](n-1)-alpha-D-glucopyranoside + H2O <=> alpha,alpha-Trehalose + Maltodextrin (R11256, EC 3.2.1.141). Catalysed by maltooligosyltrehalose trehalohydrolase: treZ (CFK38_12690).

Reaction sequence 54 (genes listed for only part of it)
1) Sulfur-carrier protein <=> Adenylyl-[sulfur-carrier protein]. Reaction R07459.
2) Adenylyl-[sulfur-carrier protein] <=> Thiocarboxy-[sulfur-carrier protein]. Reaction R07461.
3) New starting compound: Glycine <=> Iminoglycine. Glycine + Oxygen <=> Iminoglycine + Hydrogen peroxide (R07463, EC 1.4.3.19). Catalysed by glycine oxidase: thiO (CFK38_01770).
4) 1-Deoxy-D-xylulose 5-phosphate + Iminoglycine + Thiocarboxy-[sulfur-carrier protein] <=> 2-[(2R,5Z)-2-Carboxy-4-methylthiazol-5(2H)-ylidene]ethyl phosphate. 1-Deoxy-D-xylulose 5-phosphate + Iminoglycine + Thiocarboxy-[sulfur-carrier protein] <=> 2-[(2R,5Z)-2-Carboxy-4-methylthiazol-5(2H)-ylidene]ethyl phosphate + Sulfur-carrier protein + 2 H2O (R10247, EC 2.8.1.10). Catalysed by thiazole synthase: CFK38_01780.
5) 2-[(2R,5Z)-2-Carboxy-4-methylthiazol-5(2H)-ylidene]ethyl phosphate <=> 2-(2-Carboxy-4-methylthiazol-5-yl)ethyl phosphate. Reaction R09977.
6) New starting compound: Aminoimidazole ribotide <=> 4-Amino-2-methyl-5-(phosphooxymethyl)pyrimidine. Reaction R03472.
7) 4-Amino-2-methyl-5-(phosphooxymethyl)pyrimidine <=> 4-Amino-5-hydroxymethyl-2-methylpyrimidine diphosphate. Reaction R04509 (thiD), as in step 3 of reaction sequence 30.
8) 4-Amino-5-hydroxymethyl-2-methylpyrimidine diphosphate + 2-(2-Carboxy-4-methylthiazol-5-yl)ethyl phosphate <=> Thiamin monophosphate. 4-Amino-5-hydroxymethyl-2-methylpyrimidine diphosphate + 2-(2-Carboxy-4-methylthiazol-5-yl)ethyl phosphate <=> Thiamin monophosphate + Diphosphate + CO2 (R10712, EC 2.5.1.3). Catalysed by thiamine-phosphate pyrophosphorylase: CFK38_04935.
9) Thiamin monophosphate <=> Thiamin diphosphate. ATP + Thiamin monophosphate <=> ADP + Thiamin diphosphate (R00617, EC 2.7.4.16). Catalysed by thiamine-monophosphate kinase: thiL (CFK38_09655).

Reaction sequence 55 (genes listed for only part of it)
1) L-Valine <=> 3-Methyl-2-oxobutanoic acid. Reaction R01214 (CFK38_09510), as in step 5 of reaction sequence 3.
2) 3-Methyl-2-oxobutanoic acid <=> 2-Dehydropantoate. 5,10-Methylenetetrahydrofolate + 3-Methyl-2-oxobutanoic acid + H2O <=> Tetrahydrofolate + 2-Dehydropantoate (R01226, EC 2.1.2.11). Catalysed by 3-methyl-2-oxobutanoate hydroxymethyltransferase: panB (CFK38_10565).
3) 2-Dehydropantoate <=> (R)-Pantoate. Reaction R02472.
4) New starting compound: L-Aspartate <=> beta-Alanine. L-Aspartate <=> beta-Alanine + CO2 (R00489, EC 4.1.1.11). Catalysed by aspartate 1-decarboxylase: CFK38_13235.
5) (R)-Pantoate + beta-Alanine <=> Pantothenate. ATP + (R)-Pantoate + beta-Alanine <=> AMP + Diphosphate + Pantothenate (R02473, EC 6.3.2.1). Catalysed by pantoate--beta-alanine ligase: panC (CFK38_13080).

Reaction sequence 56 (genes listed for only part of it)
1) Acetyl-CoA <=> Malonyl-CoA. ATP + Acetyl-CoA + HCO3- <=> ADP + Orthophosphate + Malonyl-CoA (R00742, EC 6.4.1.2). Catalysed by acetyl-CoA/propionyl-CoA/long-chain acyl-CoA carboxylase, biotin carboxylase, biotin carboxyl carrier protein: CFK38_08365.
2) Malonyl-CoA <=> Malonyl-[acyl-carrier protein]. Malonyl-CoA + Acyl-carrier protein <=> CoA + Malonyl-[acyl-carrier protein] (R01626, EC 2.3.1.39). Catalysed by [acyl-carrier-protein] S-malonyltransferase: CFK38_10490.
3) From the substrate of step 1: Acetyl-CoA <=> Acetyl-[acyl-carrier protein]. Reaction R01624.
4) Acetyl-[acyl-carrier protein] + Malonyl-[acyl-carrier protein] <=> Acetoacetyl-[acp]. Acetyl-[acyl-carrier protein] + Malonyl-[acyl-carrier protein] <=> Acetoacetyl-[acp] + CO2 + Acyl-carrier protein (R04355, EC 2.3.1.179). Catalysed by 3-oxoacyl-[acyl-carrier-protein] synthase II: CFK38_10475.
  Alternative to steps 3-4: Acetyl-CoA + Malonyl-[acyl-carrier protein] <=> Acetoacetyl-[acp]. Acetyl-CoA + Malonyl-[acyl-carrier protein] <=> Acetoacetyl-[acp] + CoA + CO2 (R10707, EC 2.3.1.180). Catalysed by 3-oxoacyl-[acyl-carrier-protein] synthase III: CFK38_10485.

Reaction sequence 57 (genes listed for only part of it)
1) GTP <=> (8S)-3',8-Cyclo-7,8-dihydroguanosine 5'-triphosphate. GTP + S-Adenosyl-L-methionine + Reduced acceptor <=> (8S)-3',8-Cyclo-7,8-dihydroguanosine 5'-triphosphate + 5'-Deoxyadenosine + L-Methionine + Acceptor (R09394, EC 4.1.99.22). Catalysed by GTP 3',8-cyclase: CFK38_15210.
2) (8S)-3',8-Cyclo-7,8-dihydroguanosine 5'-triphosphate <=> Precursor Z. (8S)-3',8-Cyclo-7,8-dihydroguanosine 5'-triphosphate + H2O <=> Precursor Z + Diphosphate (R11372, EC 4.6.1.17). Catalysed by cyclic pyranopterin monophosphate synthase: moaC (CFK38_15200).
3) Precursor Z <=> Molybdopterin. Precursor Z + 2 Thiocarboxy-[sulfur-carrier protein] <=> Molybdopterin + 2 Sulfur-carrier protein (R09395, EC 2.8.1.12). Catalysed by molybdopterin synthase catalytic subunit: CFK38_15190.
4) Molybdopterin <=> Adenylated molybdopterin. Reaction R09726.
5) Adenylated molybdopterin <=> Molybdoenzyme molybdenum cofactor. Adenylated molybdopterin + Molybdate <=> Molybdoenzyme molybdenum cofactor + AMP + H2O (R09735, EC 2.10.1.1). Catalysed by molybdopterin molybdotransferase: CFK38_15205, CFK38_15250.

Reaction sequence 58 (genes listed for only part of it)
1) Betaine <=> N,N-Dimethylglycine. Reaction R13016.
2) N,N-Dimethylglycine <=> Sarcosine. Reaction R01564 or R01565 or R13028.
3) Sarcosine <=> Glycine. Sarcosine + H2O + Oxygen <=> Glycine + Formaldehyde + Hydrogen peroxide (R00610, EC 1.5.3.1). Catalysed by sarcosine oxidase, subunit alpha: CFK38_06465; sarcosine oxidase, subunit beta: CFK38_06475; sarcosine oxidase, subunit delta: CFK38_06470; sarcosine oxidase, subunit gamma: CFK38_06460. Alternatively: Sarcosine + Tetrahydrofolate + Oxygen <=> Glycine + 5,10-Methylenetetrahydrofolate + Hydrogen peroxide (R12967, EC 1.5.3.24). Catalysed by sarcosine oxidase, subunit alpha: CFK38_06465; sarcosine oxidase, subunit beta: CFK38_06475; sarcosine oxidase, subunit delta: CFK38_06470; sarcosine oxidase, subunit gamma: CFK38_06460.
4) Glycine <=> L-Serine. Reaction R00945 (CFK38_06480, CFK38_08245), as in step 1 of reaction sequence 22.
5) L-Serine <=> Pyruvate. L-Serine <=> Pyruvate + Ammonia (R00220, EC 4.3.1.17, 4.3.1.19). Catalysed by L-serine dehydratase: CFK38_06455, CFK38_13225; threonine dehydratase: CFK38_14885.

Reaction sequence 59 (genes listed for only part of it)
1) Decaprenol phosphate + UDP-N-acetyl-D-glucosamine <=> GlcNAc-pyrophosphoryldecaprenol. UDP-N-acetyl-D-glucosamine + Decaprenol phosphate <=> UMP + GlcNAc-pyrophosphoryldecaprenol (R12075, EC 2.7.8.35). Catalysed by UDP-GlcNAc:undecaprenyl-phosphate/decaprenyl-phosphate GlcNAc-1-phosphate transferase: CFK38_09295.
2) GlcNAc-pyrophosphoryldecaprenol + dTDP-L-rhamnose <=> Rhamnosyl-N-acetyl-glucosaminyl-decaprenyl diphosphate. Reaction R12077.
3) Rhamnosyl-N-acetyl-glucosaminyl-decaprenyl diphosphate + UDP-alpha-D-galactofuranose <=> Glycolipid 3. UDP-alpha-D-galactofuranose + Rhamnosyl-N-acetyl-glucosaminyl-decaprenyl diphosphate <=> UDP + Glycolipid 3 (R12078, EC 2.4.1.287). Catalysed by rhamnopyranosyl-N-acetylglucosaminyl-diphospho-decaprenol beta-1,3/1,4-galactofuranosyltransferase: CFK38_08500.
4) Glycolipid 3 <=> Glycolipid 4. UDP-alpha-D-galactofuranose + Glycolipid 3 <=> UDP + Glycolipid 4 (R12079, EC 2.4.1.287). Catalysed by rhamnopyranosyl-N-acetylglucosaminyl-diphospho-decaprenol beta-1,3/1,4-galactofuranosyltransferase: CFK38_08500.
5) Glycolipid 4 <=> Glycolipid 5. UDP-alpha-D-galactofuranose + Glycolipid 4 <=> UDP + Glycolipid 5 (R12080, EC 2.4.1.288). Catalysed by galactofuranosylgalactofuranosylrhamnosyl-N-acetylglucosaminyl-diphospho-decaprenol beta-1,5/1,6-galactofuranosyltransferase: CFK38_05465, CFK38_08515.

Reaction sequence 60
1) Chorismate <=> Prephenate (R01715, EC 5.4.99.5). Catalysed by chorismate mutase: CFK38_14670.
2) Prephenate <=> Phenylpyruvate. Prephenate <=> Phenylpyruvate + H2O + CO2 (R01373, EC 4.2.1.51). Catalysed by prephenate dehydratase: CFK38_16025.
3) Phenylpyruvate <=> L-Phenylalanine. L-Phenylalanine + 2-Oxoglutarate <=> Phenylpyruvate + L-Glutamate (R00694, EC 2.6.1.1, 2.6.1.9). Catalysed by aspartate aminotransferase: CFK38_06765; histidinol-phosphate aminotransferase: CFK38_05785, CFK38_07930.

Reaction sequence 61
1) Chorismate <=> Prephenate. Reaction R01715 (CFK38_14670), as in step 1 of reaction sequence 60.
2) Prephenate <=> 3-(4-Hydroxyphenyl)pyruvate. Prephenate + NAD+ <=> 3-(4-Hydroxyphenyl)pyruvate + CO2 + NADH + H+ (R01728, EC 1.3.1.12). Catalysed by prephenate dehydrogenase: CFK38_11865.
3) 3-(4-Hydroxyphenyl)pyruvate <=> L-Tyrosine. L-Tyrosine + 2-Oxoglutarate <=> 3-(4-Hydroxyphenyl)pyruvate + L-Glutamate (R00734, EC 2.6.1.1, 2.6.1.9). Catalysed by aspartate aminotransferase: CFK38_06765; histidinol-phosphate aminotransferase: CFK38_05785, CFK38_07930.

Reaction sequence 62 (genes listed for only part of it)
1) D-Glucuronate <=> D-Fructuronate (R01482, EC 5.3.1.12). Catalysed by glucuronate isomerase: CFK38_03145.
2) D-Fructuronate <=> D-Mannonate. D-Mannonate + NAD+ <=> D-Fructuronate + NADH + H+ (R02454, EC 1.1.1.57). Catalysed by fructuronate reductase: CFK38_03150.
3) D-Mannonate <=> 2-Dehydro-3-deoxy-D-gluconate. Reaction R05606.
4) 2-Dehydro-3-deoxy-D-gluconate <=> 2-Dehydro-3-deoxy-6-phospho-D-gluconate. Reaction R01541.
5) 2-Dehydro-3-deoxy-6-phospho-D-gluconate <=> Pyruvate + D-Glyceraldehyde 3-phosphate. 2-Dehydro-3-deoxy-6-phospho-D-gluconate <=> D-Glyceraldehyde 3-phosphate + Pyruvate (R05605, EC 4.1.2.14). Catalysed by 2-dehydro-3-deoxyphosphogluconate aldolase / (4S)-4-hydroxy-2-oxoglutarate aldolase: CFK38_11630.

Reaction sequence 63 (genes listed for only part of it)
1) Nitrate <=> Nitrite. Nitrite + Acceptor + H2O <=> Nitrate + Reduced acceptor (R00798, EC 1.7.99.-). Catalysed by nitrate reductase / nitrite oxidoreductase, alpha subunit: CFK38_09530, CFK38_11760; nitrate reductase / nitrite oxidoreductase, beta subunit: narH (CFK38_09535), narH (CFK38_11755); nitrate reductase gamma subunit: narI (CFK38_09545), narI (CFK38_11745).
2) Nitrite <=> Nitric oxide. Nitric oxide + H2O + Ferricytochrome c <=> Nitrite + Ferrocytochrome c + H+ (R00783, EC 1.7.2.1). Catalysed by nitrite reductase (NO-forming): CFK38_14960. Alternatively: Nitric oxide + H2O + Oxidized azurin <=> Nitrite + Reduced azurin + H+ (R00785, EC 1.7.2.1). Catalysed by nitrite reductase (NO-forming): CFK38_14960.
3) Nitric oxide <=> Nitrous oxide. Reaction R00294.
4) Nitrous oxide <=> Nitrogen. Reaction R02804.

Reaction sequence 64 (genes listed for only part of it)
1) 3,4-Dihydroxyphenylacetate <=> 2-Hydroxy-5-carboxymethylmuconate semialdehyde. Reaction R03303.
2) 2-Hydroxy-5-carboxymethylmuconate semialdehyde <=> 5-Carboxymethyl-2-hydroxymuconate. 2-Hydroxy-5-carboxymethylmuconate semialdehyde + NAD+ + H2O <=> 5-Carboxymethyl-2-hydroxymuconate + NADH + H+ (R04418, EC 1.2.1.60). Catalysed by 5-carboxymethyl-2-hydroxymuconic-semialdehyde dehydrogenase: CFK38_04900.
3) 5-Carboxymethyl-2-hydroxymuconate <=> 5-Carboxy-2-oxohept-3-enedioate. Reaction R04379.
4) 5-Carboxy-2-oxohept-3-enedioate <=> 2-Hydroxyhepta-2,4-dienedioate. 5-Carboxy-2-oxohept-3-enedioate <=> 2-Hydroxyhepta-2,4-dienedioate + CO2 (R04380, EC 4.1.1.68). Catalysed by 5-oxopent-3-ene-1,2,5-tricarboxylate decarboxylase / 2-hydroxyhepta-2,4-diene-1,7-dioate isomerase: CFK38_04890.
5) 2-Hydroxyhepta-2,4-dienedioate <=> 2-Oxohept-3-enedioate. 2-Oxohept-3-enedioate <=> 2-Hydroxyhepta-2,4-dienedioate (R04134, EC 5.3.3.-). Catalysed by 5-oxopent-3-ene-1,2,5-tricarboxylate decarboxylase / 2-hydroxyhepta-2,4-diene-1,7-dioate isomerase: CFK38_04890.

Reaction sequence 65 (genes listed for only part of it)
1) Pyruvate <=> (R)-2-Methylmalate. Reaction R07399.
2) (R)-2-Methylmalate <=> 2-Methylmaleate. (R)-2-Methylmalate <=> 2-Methylmaleate + H2O (R03896, EC 4.2.1.35). Catalysed by 3-isopropylmalate/(R)-2-methylmalate dehydratase large subunit: leuC; 3-isopropylmalate/(R)-2-methylmalate dehydratase small subunit: leuD.
3) 2-Methylmaleate <=> D-erythro-3-Methylmalate. 2-Methylmaleate + H2O <=> D-erythro-3-Methylmalate (R03898, EC 4.2.1.35). Catalysed by 3-isopropylmalate/(R)-2-methylmalate dehydratase large subunit: leuC; 3-isopropylmalate/(R)-2-methylmalate dehydratase small subunit: leuD.
4) D-erythro-3-Methylmalate <=> 2-Oxobutanoate. 2-Oxobutanoate + CO2 + NADH + H+ <=> D-erythro-3-Methylmalate + NAD+ (R00994, EC 1.1.1.85). Catalysed by 3-isopropylmalate dehydrogenase: CFK38_09505.

Reaction sequence 66 (genes listed for only part of it)
1) D-Galactose <=> alpha-D-Galactose (R10619, EC 5.1.3.3). Catalysed by aldose 1-epimerase: CFK38_13060.
2) alpha-D-Galactose <=> alpha-D-Galactose 1-phosphate. ATP + alpha-D-Galactose <=> ADP + alpha-D-Galactose 1-phosphate (R01092, EC 2.7.1.6). Catalysed by galactokinase: CFK38_04455, galK (CFK38_06755).
3) alpha-D-Galactose 1-phosphate + UDP-glucose <=> UDP-alpha-D-galactose + D-Glucose 1-phosphate. Reaction R00955.
4) UDP-alpha-D-galactose <=> UDP-glucose. Reaction R00291 (CFK38_01280, galE), as in step 1 of reaction sequence 39.

Reaction sequence 67 (genes listed for only part of it)
1) L-Methionine <=> S-Adenosyl-L-methionine. Orthophosphate + Diphosphate + S-Adenosyl-L-methionine <=> ATP + L-Methionine + H2O (R00177, EC 2.5.1.6). Catalysed by S-adenosylmethionine synthetase: CFK38_12140.
2) S-Adenosyl-L-methionine <=> S-Adenosyl-L-homocysteine. Reaction R10404.
3) S-Adenosyl-L-homocysteine <=> S-Ribosyl-L-homocysteine. S-Adenosyl-L-homocysteine + H2O <=> S-Ribosyl-L-homocysteine + Adenine (R00194, EC 3.2.2.9). Catalysed by adenosylhomocysteine nucleosidase: mtnN (CFK38_16195).
4) S-Ribosyl-L-homocysteine <=> L-Homocysteine. S-Ribosyl-L-homocysteine <=> (S)-4,5-Dihydroxypentane-2,3-dione + L-Homocysteine (R01291, EC 4.4.1.21). Catalysed by S-ribosylhomocysteine lyase: CFK38_12940.
5) L-Homocysteine <=> L-Cystathionine. Reaction R10305.
6) L-Cystathionine <=> L-Cysteine. Reaction R01001.

Reaction sequence 68 (genes listed for only part of it)
1) UDP-N-acetyl-alpha-D-glucosamine <=> UDP-N-acetyl-2-amino-2-deoxy-D-glucuronate. UDP-N-acetyl-alpha-D-glucosamine + 2 NAD+ + H2O <=> UDP-N-acetyl-2-amino-2-deoxy-D-glucuronate + 2 NADH + 2 H+ (R00421, EC 1.1.1.136). Catalysed by UDP-N-acetyl-D-glucosamine/UDP-N-acetyl-D-galactosamine dehydrogenase: CFK38_01275.
2) UDP-N-acetyl-2-amino-2-deoxy-D-glucuronate <=> UDP-2-acetamido-2-deoxy-alpha-D-ribo-hex-3-uluronate. UDP-N-acetyl-2-amino-2-deoxy-D-glucuronate + NAD+ <=> UDP-2-acetamido-2-deoxy-alpha-D-ribo-hex-3-uluronate + NADH + H+ (R10140, EC 1.1.1.335). Catalysed by UDP-N-acetyl-2-amino-2-deoxyglucuronate dehydrogenase: CFK38_01740.
3) UDP-2-acetamido-2-deoxy-alpha-D-ribo-hex-3-uluronate <=> UDP-2-acetamido-3-amino-2,3-dideoxy-alpha-D-glucuronate. Reaction R10141.
4) UDP-2-acetamido-3-amino-2,3-dideoxy-alpha-D-glucuronate <=> UDP-2,3-diacetamido-2,3-dideoxy-alpha-D-glucuronate. Acetyl-CoA + UDP-2-acetamido-3-amino-2,3-dideoxy-alpha-D-glucuronate <=> CoA + UDP-2,3-diacetamido-2,3-dideoxy-alpha-D-glucuronate (R10100, EC 2.3.1.201). Catalysed by UDP-2-acetamido-3-amino-2,3-dideoxy-glucuronate N-acetyltransferase: CFK38_08420.
5) UDP-2,3-diacetamido-2,3-dideoxy-alpha-D-glucuronate <=> UDP-2,3-diacetamido-2,3-dideoxy-alpha-D-mannuronate. Reaction R09600.

Reaction sequence 69
1) (GalNAc)2 (GlcA)1 (S)2 <=> (GalNAc)2 (GlcA)1 (S)1. G12336 + H2O <=> G13043 + Sulfate (R07823, EC 3.1.6.12). Catalysed by arylsulfatase B: CFK38_04065.
2) (GalNAc)2 (GlcA)1 (S)1 <=> DWA-2. G13043 + H2O <=> DWA-2 + N-Acetylgalactosamine (R07824, EC 3.2.1.35). Catalysed by hyaluronoglucosaminidase: CFK38_12075.

Reaction sequence 70
1) Starch <=> D-Glucose 1-phosphate. Starch + Orthophosphate <=> Amylose + D-Glucose 1-phosphate (R02111, EC 2.4.1.1). Catalysed by glycogen phosphorylase: CFK38_13735; 4-alpha-glucanotransferase: malQ (CFK38_12935).
2) D-Glucose 1-phosphate <=> D-Glucose 6-phosphate (R08639, EC 5.4.2.2). Catalysed by phosphoglucomutase: CFK38_15780.

Further reactions
  Acetoacetyl-[acp] <=> (3R)-3-Hydroxybutanoyl-[acyl-carrier protein]. (3R)-3-Hydroxybutanoyl-[acyl-carrier protein] + NADP+ <=> Acetoacetyl-[acp] + NADPH + H+ (R04533, EC 1.1.1.100). Catalysed by 3-oxoacyl-[acyl-carrier protein] reductase: CFK38_01765, CFK38_03375, CFK38_07045, CFK38_08910, CFK38_10995, CFK38_16635.
  Butyryl-[acp] + Malonyl-[acyl-carrier protein] <=> 3-Oxohexanoyl-[acp]. Butyryl-[acp] + Malonyl-[acyl-carrier protein] <=> 3-Oxohexanoyl-[acp] + CO2 + Acyl-carrier protein (R04952, EC 2.3.1.179). Catalysed by 3-oxoacyl-[acyl-carrier-protein] synthase II: CFK38_10475.
  3-Oxohexanoyl-[acp] <=> (3R)-3-Hydroxyhexanoyl-[acyl-carrier protein]. (3R)-3-Hydroxyhexanoyl-[acyl-carrier protein] + NADP+ <=> 3-Oxohexanoyl-[acp] + NADPH + H+ (R04953, EC 1.1.1.100). Catalysed by 3-oxoacyl-[acyl-carrier protein] reductase: CFK38_01765, CFK38_03375, CFK38_07045, CFK38_08910, CFK38_10995, CFK38_16635.
  Hexanoyl-[acp] + Malonyl-[acyl-carrier protein] <=> 3-Oxooctanoyl-[acp]. Hexanoyl-[acp] + Malonyl-[acyl-carrier protein] <=> 3-Oxooctanoyl-[acp] + CO2 + Acyl-carrier protein (R04957, EC 2.3.1.179). Catalysed by 3-oxoacyl-[acyl-carrier-protein] synthase II: CFK38_10475.
  3-Oxooctanoyl-[acp] <=> (3R)-3-Hydroxyoctanoyl-[acyl-carrier protein]. (3R)-3-Hydroxyoctanoyl-[acyl-carrier protein] + NADP+ <=> 3-Oxooctanoyl-[acp] + NADPH + H+ (R04536, EC 1.1.1.100). Catalysed by 3-oxoacyl-[acyl-carrier protein] reductase: CFK38_01765, CFK38_03375, CFK38_07045, CFK38_08910, CFK38_10995, CFK38_16635.
  Octanoyl-[acp] + Malonyl-[acyl-carrier protein] <=> 3-Oxodecanoyl-[acp]. Octanoyl-[acp] + Malonyl-[acyl-carrier protein] <=> 3-Oxodecanoyl-[acp] + CO2 + Acyl-carrier protein (R04960, EC 2.3.1.179). Catalysed by 3-oxoacyl-[acyl-carrier-protein] synthase II: CFK38_10475.
  3-Oxodecanoyl-[acp] <=> (3R)-3-Hydroxydecanoyl-[acyl-carrier protein]. (3R)-3-Hydroxydecanoyl-[acyl-carrier protein] + NADP+ <=> 3-Oxodecanoyl-[acp] + NADPH (R04534, EC 1.1.1.100). Catalysed by 3-oxoacyl-[acyl-carrier protein] reductase: CFK38_01765, CFK38_03375, CFK38_07045, CFK38_08910, CFK38_10995, CFK38_16635.
  Decanoyl-[acp] + Malonyl-[acyl-carrier protein] <=> 3-Oxododecanoyl-[acp]. Decanoyl-[acp] + Malonyl-[acyl-carrier protein] <=> 3-Oxododecanoyl-[acp] + CO2 + Acyl-carrier protein (R04963, EC 2.3.1.179). Catalysed by 3-oxoacyl-[acyl-carrier-protein] synthase II: CFK38_10475.
  3-Oxododecanoyl-[acp] <=> (3R)-3-Hydroxydodecanoyl-[acyl-carrier protein]. (3R)-3-Hydroxydodecanoyl-[acyl-carrier protein] + NADP+ <=> 3-Oxododecanoyl-[acp] + NADPH + H+ (R04964, EC 1.1.1.100). Catalysed by 3-oxoacyl-[acyl-carrier protein] reductase: CFK38_01765, CFK38_03375, CFK38_07045, CFK38_08910, CFK38_10995, CFK38_16635.
  Dodecanoyl-[acyl-carrier protein] + Malonyl-[acyl-carrier protein] <=> 3-Oxotetradecanoyl-[acp]. Dodecanoyl-[acyl-carrier protein] + Malonyl-[acyl-carrier protein] <=> 3-Oxotetradecanoyl-[acp] + CO2 + Acyl-carrier protein (R04726, EC 2.3.1.179). Catalysed by 3-oxoacyl-[acyl-carrier-protein] synthase II: CFK38_10475.
  3-Oxotetradecanoyl-[acp] <=> (3R)-3-Hydroxytetradecanoyl-[acyl-carrier protein]. (3R)-3-Hydroxytetradecanoyl-[acyl-carrier protein] + NADP+ <=> 3-Oxotetradecanoyl-[acp] + NADPH + H+ (R04566, EC 1.1.1.100). Catalysed by 3-oxoacyl-[acyl-carrier protein] reductase: CFK38_01765, CFK38_03375, CFK38_07045, CFK38_08910, CFK38_10995, CFK38_16635.
  Tetradecanoyl-[acp] + Malonyl-[acyl-carrier protein] <=> 3-Oxohexadecanoyl-[acp]. Tetradecanoyl-[acp] + Malonyl-[acyl-carrier protein] <=> 3-Oxohexadecanoyl-[acp] + CO2 + Acyl-carrier protein (R04968, EC 2.3.1.179). Catalysed by 3-oxoacyl-[acyl-carrier-protein] synthase II: CFK38_10475.

The pathway described above: Metabolic pathways - Brachybacterium vulturis
KEGG pathway brz01100
